One subsystem of 306537.10 (emmamglass/ProbioticsAndWomensHealth), a genome-scale metabolic model of Corynebacterium jeikeium K411: 8 reactions and 9 genes.
The model file names no subsystems; reactions are grouped by the subsystem or pathway that their identifiers have in BiGG, VMH, KEGG or MetaCyc, so a group may be only a fragment of its pathway.
Gene identifiers with a prefix, such as cjk:jk1693, appear to be sequence matches in KEGG and can belong to other species.

1. Isocitrate Dehydrogenase (Nadp+), EC 1.1.1.42
   NADP + Isocitrate → NADPH + CO2 + 2-Oxoglutarate  (cytosol)
   Genes: cjk:jk1693

2. (5-Glutamyl)-peptide:amino-acid 5-glutamyltransferase, EC 2.3.2.2
   R-S-Glutathione + H2O ⇌ R-S-Cysteinylglycine + L-Glutamate  (cytosol)
   Genes: hpaz:K756_11830

3. Glutathione Gamma-Glutamylaminopeptidase, EC 2.3.2.2, 3.4.19.13
   H2O + GSH ⇌ L-Glutamate + Cys-Gly  (cytosol)
   Genes: hpaz:K756_11830

4. Gamma-Glutamylcysteine Synthetase, EC 6.3.2.2
   ATP + L-Glutamate + L-Cysteine → gamma-Glutamylcysteine + ADP + Phosphate + H+  (cytosol)
   Genes: cjk:jk0264 or req:REQ_04660

5. Glutathione Synthase, EC 6.3.2.3
   ATP + Glycine + gamma-Glutamylcysteine → ADP + Phosphate + GSH + H+  (cytosol)
   Genes: brev:E7T10_01245

6. Glutathione:L-Amino-Acid 5-Glutamyltransferase, EC 2.3.2.2
   GSH + L-Amino acid ⇌ (5-L-Glutamyl)-L-amino acid + Cys-Gly  (cytosol)
   Genes: hpaz:K756_11830

7. L-cysteinylglycine dipeptidase, EC 3.4.11.1, 3.4.11.2, 3.4.11.23
   H2O + Cys-Gly ⇌ Glycine + L-Cysteine  (cytosol)
   Genes: cjk:jk0709 or cjk:jk1387 or cjk:jk0539 or caci:CLOAM1498

8. Cytosol Aminopeptidase, EC 3.4.11.1, 3.4.11.2, 3.4.11.23
   H2O + R-S-Cysteinylglycine ⇌ R-S-Alanine + Glycine  (cytosol)
   Genes: cjk:jk0709 or cjk:jk1387 or cjk:jk0539 or caci:CLOAM1498

Subsystem: Glutathione metabolism